C_beijerinckii_791 (DriesClose/Validation-PaRMMoSaHN): icosapentaenoate metabolites biosynthesis
Organism: an organism or community that the file does not name
5 reactions and 1 gene.

reaction | equation | compartment | EC | gene rule | PMID
ethylene oxide hydrolase | H2O + Ethylene oxide → 1,2-Ethanediol | cytosol | 3.3.2.10 | HFBJIN_19715 | -
14,15-EET hydrolase | H2O + 14,15-EET ⇌ 14,15-DHET | cytosol | 3.3.2.10 | HFBJIN_19715 | -
11,12-EET hydrolase | H2O + 11,12-EET ⇌ 11,12-DHET | cytosol | 3.3.2.10 | HFBJIN_19715 | -
8,9-EET hydrolase | H2O + 8,9-EET ⇌ 8,9-DHET | cytosol | 3.3.2.10 | HFBJIN_19715 | -
5,6-EET hydrolase | H2O + 5,6-EET ⇌ 5,6-DHET | cytosol | 3.3.2.10 | HFBJIN_19715 | -